Pathway: Fatty acid metabolism - Polyodon spathula (Mississippi paddlefish) (part 1 of 2)
KEGG pathway pspa01212
Organism: Polyodon spathula (Mississippi paddlefish) (Eukaryotes > Animals > Fishes > other Actinopterygii)
Projected from a reference pathway through KEGG orthologs, so not all of it need apply to this organism.
Class: Pathway map

[Fatty acid biosynthesis, elongation (module M00083, complete in this genome)]
1. Acetyl-[acyl-carrier protein] + Malonyl-[acyl-carrier protein] => Acetoacetyl-[acp]. Acetyl-[acyl-carrier protein] + Malonyl-[acyl-carrier protein] <=> Acetoacetyl-[acp] + CO2 + Acyl-carrier protein (R04355, EC 2.3.1.179, 2.3.1.85). Catalysed by fatty acid synthase, animal type: 121295320, 121296635; 3-oxoacyl-[acyl-carrier-protein] synthase II: 121312889, 121314757.
2. Acetoacetyl-[acp] => (3R)-3-Hydroxybutanoyl-[acyl-carrier protein]. (3R)-3-Hydroxybutanoyl-[acyl-carrier protein] + NADP+ <=> Acetoacetyl-[acp] + NADPH + H+ (R04533, EC 2.3.1.85, 1.1.1.-). Catalysed by fatty acid synthase, animal type: 121295320, 121296635; carbonyl reductase 4 / 3-oxoacyl-[acyl-carrier protein] reductase beta subunit: cbr4 (121300352).
3. (3R)-3-Hydroxybutanoyl-[acyl-carrier protein] => But-2-enoyl-[acyl-carrier protein]. (3R)-3-Hydroxybutanoyl-[acyl-carrier protein] <=> But-2-enoyl-[acyl-carrier protein] + H2O (R04428, EC 2.3.1.85, 4.2.1.-). Catalysed by fatty acid synthase, animal type: 121295320, 121296635; 3-hydroxyacyl-thioester dehydratase, animal type: rpp14 (121298243).
4. But-2-enoyl-[acyl-carrier protein] => Butyryl-[acp]. Butyryl-[acp] + NADP+ <=> But-2-enoyl-[acyl-carrier protein] + NADPH + H+ (R04430, EC 2.3.1.85, 1.3.1.-). Catalysed by fatty acid synthase, animal type: 121295320, 121296635; mitochondrial enoyl-[acyl-carrier protein] reductase / trans-2-enoyl-CoA reductase: mecr (121308206).
5. Butyryl-[acp] + Malonyl-[acyl-carrier protein] => 3-Oxohexanoyl-[acp]. Butyryl-[acp] + Malonyl-[acyl-carrier protein] <=> 3-Oxohexanoyl-[acp] + CO2 + Acyl-carrier protein (R04952, EC 2.3.1.179, 2.3.1.85). Catalysed by fatty acid synthase, animal type: 121295320, 121296635; 3-oxoacyl-[acyl-carrier-protein] synthase II: 121312889, 121314757.
6. 3-Oxohexanoyl-[acp] => (3R)-3-Hydroxyhexanoyl-[acyl-carrier protein]. (3R)-3-Hydroxyhexanoyl-[acyl-carrier protein] + NADP+ <=> 3-Oxohexanoyl-[acp] + NADPH + H+ (R04953, EC 2.3.1.85, 1.1.1.-). Catalysed by fatty acid synthase, animal type: 121295320, 121296635; carbonyl reductase 4 / 3-oxoacyl-[acyl-carrier protein] reductase beta subunit: cbr4.
7. (3R)-3-Hydroxyhexanoyl-[acyl-carrier protein] => trans-Hex-2-enoyl-[acp]. (3R)-3-Hydroxyhexanoyl-[acyl-carrier protein] <=> trans-Hex-2-enoyl-[acp] + H2O (R04954, EC 2.3.1.85, 4.2.1.-). Catalysed by fatty acid synthase, animal type: 121295320, 121296635; 3-hydroxyacyl-thioester dehydratase, animal type: rpp14.
8. trans-Hex-2-enoyl-[acp] => Hexanoyl-[acp]. Hexanoyl-[acp] + NADP+ <=> trans-Hex-2-enoyl-[acp] + NADPH + H+ (R04956, EC 2.3.1.85, 1.3.1.-). Catalysed by fatty acid synthase, animal type: 121295320, 121296635; mitochondrial enoyl-[acyl-carrier protein] reductase / trans-2-enoyl-CoA reductase: mecr.
9. Hexanoyl-[acp] + Malonyl-[acyl-carrier protein] => 3-Oxooctanoyl-[acp]. Hexanoyl-[acp] + Malonyl-[acyl-carrier protein] <=> 3-Oxooctanoyl-[acp] + CO2 + Acyl-carrier protein (R04957, EC 2.3.1.179, 2.3.1.85). Catalysed by fatty acid synthase, animal type: 121295320, 121296635; 3-oxoacyl-[acyl-carrier-protein] synthase II: 121312889, 121314757.
10. 3-Oxooctanoyl-[acp] => (3R)-3-Hydroxyoctanoyl-[acyl-carrier protein]. (3R)-3-Hydroxyoctanoyl-[acyl-carrier protein] + NADP+ <=> 3-Oxooctanoyl-[acp] + NADPH + H+ (R04536, EC 2.3.1.85, 1.1.1.-). Catalysed by fatty acid synthase, animal type: 121295320, 121296635; carbonyl reductase 4 / 3-oxoacyl-[acyl-carrier protein] reductase beta subunit: cbr4.
11. (3R)-3-Hydroxyoctanoyl-[acyl-carrier protein] => trans-Oct-2-enoyl-[acp]. (3R)-3-Hydroxyoctanoyl-[acyl-carrier protein] <=> trans-Oct-2-enoyl-[acp] + H2O (R04537, EC 2.3.1.85, 4.2.1.-). Catalysed by fatty acid synthase, animal type: 121295320, 121296635; 3-hydroxyacyl-thioester dehydratase, animal type: rpp14.
12. trans-Oct-2-enoyl-[acp] => Octanoyl-[acp]. Octanoyl-[acp] + NADP+ <=> trans-Oct-2-enoyl-[acp] + NADPH + H+ (R04959, EC 2.3.1.85, 1.3.1.-). Catalysed by fatty acid synthase, animal type: 121295320, 121296635; mitochondrial enoyl-[acyl-carrier protein] reductase / trans-2-enoyl-CoA reductase: mecr.
13. Octanoyl-[acp] + Malonyl-[acyl-carrier protein] => 3-Oxodecanoyl-[acp]. Octanoyl-[acp] + Malonyl-[acyl-carrier protein] <=> 3-Oxodecanoyl-[acp] + CO2 + Acyl-carrier protein (R04960, EC 2.3.1.179, 2.3.1.85). Catalysed by fatty acid synthase, animal type: 121295320, 121296635; 3-oxoacyl-[acyl-carrier-protein] synthase II: 121312889, 121314757.
14. 3-Oxodecanoyl-[acp] => (3R)-3-Hydroxydecanoyl-[acyl-carrier protein]. (3R)-3-Hydroxydecanoyl-[acyl-carrier protein] + NADP+ <=> 3-Oxodecanoyl-[acp] + NADPH (R04534, EC 2.3.1.85, 1.1.1.-). Catalysed by fatty acid synthase, animal type: 121295320, 121296635; carbonyl reductase 4 / 3-oxoacyl-[acyl-carrier protein] reductase beta subunit: cbr4.
15. (3R)-3-Hydroxydecanoyl-[acyl-carrier protein] => trans-Dec-2-enoyl-[acp]. (3R)-3-Hydroxydecanoyl-[acyl-carrier protein] <=> trans-Dec-2-enoyl-[acp] + H2O (R04535, EC 2.3.1.85, 4.2.1.-). Catalysed by fatty acid synthase, animal type: 121295320, 121296635; 3-hydroxyacyl-thioester dehydratase, animal type: rpp14.
16. trans-Dec-2-enoyl-[acp] => Decanoyl-[acp]. Decanoyl-[acp] + NADP+ <=> trans-Dec-2-enoyl-[acp] + NADPH + H+ (R04962, EC 2.3.1.85, 1.3.1.-). Catalysed by fatty acid synthase, animal type: 121295320, 121296635; mitochondrial enoyl-[acyl-carrier protein] reductase / trans-2-enoyl-CoA reductase: mecr.
17. Decanoyl-[acp] + Malonyl-[acyl-carrier protein] => 3-Oxododecanoyl-[acp]. Decanoyl-[acp] + Malonyl-[acyl-carrier protein] <=> 3-Oxododecanoyl-[acp] + CO2 + Acyl-carrier protein (R04963, EC 2.3.1.179, 2.3.1.85). Catalysed by fatty acid synthase, animal type: 121295320, 121296635; 3-oxoacyl-[acyl-carrier-protein] synthase II: 121312889, 121314757.
18. 3-Oxododecanoyl-[acp] => (3R)-3-Hydroxydodecanoyl-[acyl-carrier protein]. (3R)-3-Hydroxydodecanoyl-[acyl-carrier protein] + NADP+ <=> 3-Oxododecanoyl-[acp] + NADPH + H+ (R04964, EC 2.3.1.85, 1.1.1.-). Catalysed by fatty acid synthase, animal type: 121295320, 121296635; carbonyl reductase 4 / 3-oxoacyl-[acyl-carrier protein] reductase beta subunit: cbr4.
19. (3R)-3-Hydroxydodecanoyl-[acyl-carrier protein] => trans-Dodec-2-enoyl-[acp]. (3R)-3-Hydroxydodecanoyl-[acyl-carrier protein] <=> trans-Dodec-2-enoyl-[acp] + H2O (R04965, EC 2.3.1.85, 4.2.1.-). Catalysed by fatty acid synthase, animal type: 121295320, 121296635; 3-hydroxyacyl-thioester dehydratase, animal type: rpp14.
20. trans-Dodec-2-enoyl-[acp] => Dodecanoyl-[acyl-carrier protein]. Dodecanoyl-[acyl-carrier protein] + NADP+ <=> trans-Dodec-2-enoyl-[acp] + NADPH + H+ (R04725, EC 2.3.1.85, 1.3.1.-). Catalysed by fatty acid synthase, animal type: 121295320, 121296635; mitochondrial enoyl-[acyl-carrier protein] reductase / trans-2-enoyl-CoA reductase: mecr.
21. Dodecanoyl-[acyl-carrier protein] + Malonyl-[acyl-carrier protein] => 3-Oxotetradecanoyl-[acp]. Dodecanoyl-[acyl-carrier protein] + Malonyl-[acyl-carrier protein] <=> 3-Oxotetradecanoyl-[acp] + CO2 + Acyl-carrier protein (R04726, EC 2.3.1.179, 2.3.1.85). Catalysed by fatty acid synthase, animal type: 121295320, 121296635; 3-oxoacyl-[acyl-carrier-protein] synthase II: 121312889, 121314757.
22. 3-Oxotetradecanoyl-[acp] => (3R)-3-Hydroxytetradecanoyl-[acyl-carrier protein]. (3R)-3-Hydroxytetradecanoyl-[acyl-carrier protein] + NADP+ <=> 3-Oxotetradecanoyl-[acp] + NADPH + H+ (R04566, EC 2.3.1.85, 1.1.1.-). Catalysed by fatty acid synthase, animal type: 121295320, 121296635; carbonyl reductase 4 / 3-oxoacyl-[acyl-carrier protein] reductase beta subunit: cbr4.
23. (3R)-3-Hydroxytetradecanoyl-[acyl-carrier protein] => trans-Tetradec-2-enoyl-[acp]. (3R)-3-Hydroxytetradecanoyl-[acyl-carrier protein] <=> trans-Tetradec-2-enoyl-[acp] + H2O (R04568, EC 2.3.1.85, 4.2.1.-). Catalysed by fatty acid synthase, animal type: 121295320, 121296635; 3-hydroxyacyl-thioester dehydratase, animal type: rpp14.
24. trans-Tetradec-2-enoyl-[acp] => Tetradecanoyl-[acp]. Tetradecanoyl-[acp] + NADP+ <=> trans-Tetradec-2-enoyl-[acp] + NADPH + H+ (R04967, EC 2.3.1.85, 1.3.1.-). Catalysed by fatty acid synthase, animal type: 121295320, 121296635; mitochondrial enoyl-[acyl-carrier protein] reductase / trans-2-enoyl-CoA reductase: mecr.
25. Tetradecanoyl-[acp] + Malonyl-[acyl-carrier protein] => 3-Oxohexadecanoyl-[acp]. Tetradecanoyl-[acp] + Malonyl-[acyl-carrier protein] <=> 3-Oxohexadecanoyl-[acp] + CO2 + Acyl-carrier protein (R04968, EC 2.3.1.179, 2.3.1.85). Catalysed by fatty acid synthase, animal type: 121295320, 121296635; 3-oxoacyl-[acyl-carrier-protein] synthase II: 121312889, 121314757.
26. 3-Oxohexadecanoyl-[acp] => (3R)-3-Hydroxypalmitoyl-[acyl-carrier protein]. (3R)-3-Hydroxypalmitoyl-[acyl-carrier protein] + NADP+ <=> 3-Oxohexadecanoyl-[acp] + NADPH + H+ (R04543, EC 2.3.1.85, 1.1.1.-). Catalysed by fatty acid synthase, animal type: 121295320, 121296635; carbonyl reductase 4 / 3-oxoacyl-[acyl-carrier protein] reductase beta subunit: cbr4.
27. (3R)-3-Hydroxypalmitoyl-[acyl-carrier protein] => trans-Hexadec-2-enoyl-[acp]. (3R)-3-Hydroxypalmitoyl-[acyl-carrier protein] <=> trans-Hexadec-2-enoyl-[acp] + H2O (R04544, EC 2.3.1.85, 4.2.1.-). Catalysed by fatty acid synthase, animal type: 121295320, 121296635; 3-hydroxyacyl-thioester dehydratase, animal type: rpp14.
28. trans-Hexadec-2-enoyl-[acp] => Hexadecanoyl-[acp]. Hexadecanoyl-[acp] + NADP+ <=> trans-Hexadec-2-enoyl-[acp] + NADPH + H+ (R04970, EC 2.3.1.85, 1.3.1.-). Catalysed by fatty acid synthase, animal type: 121295320, 121296635; mitochondrial enoyl-[acyl-carrier protein] reductase / trans-2-enoyl-CoA reductase: mecr.

[beta-Oxidation (module M00087, complete in this genome)]
1. Palmitoyl-CoA => trans-Hexadec-2-enoyl-CoA. Palmitoyl-CoA + FAD <=> trans-Hexadec-2-enoyl-CoA + FADH2 (R01279, EC 1.3.3.6, 1.3.8.7, 1.3.8.8, 1.3.8.9). Catalysed by acyl-CoA oxidase: acox1 (121295331), 121324953; acyl-CoA dehydrogenase: acadm (121327385), 121330726; long-chain-acyl-CoA dehydrogenase: acadl (121322451); very long chain acyl-CoA dehydrogenase: acadvl (121306545).
2. trans-Hexadec-2-enoyl-CoA <=> (S)-3-Hydroxyhexadecanoyl-CoA. (S)-3-Hydroxyhexadecanoyl-CoA <=> trans-Hexadec-2-enoyl-CoA + H2O (R04738, EC 4.2.1.17). Catalysed by enoyl-CoA hydratase: 121321807, 121325197; enoyl-CoA hydratase / 3-hydroxyacyl-CoA dehydrogenase / 3,2-trans-enoyl-CoA isomerase: ehhadh (121323163); enoyl-CoA hydratase / long-chain 3-hydroxyacyl-CoA dehydrogenase: 121315588, 121317462.
3. (S)-3-Hydroxyhexadecanoyl-CoA <=> 3-Oxopalmitoyl-CoA. (S)-3-Hydroxyhexadecanoyl-CoA + NAD+ <=> 3-Oxopalmitoyl-CoA + NADH + H+ (R04737, EC 1.1.1.211, 1.1.1.35). Catalysed by 3-hydroxyacyl-CoA dehydrogenase: hadh (121321782); enoyl-CoA hydratase / 3-hydroxyacyl-CoA dehydrogenase / 3,2-trans-enoyl-CoA isomerase: ehhadh; enoyl-CoA hydratase / long-chain 3-hydroxyacyl-CoA dehydrogenase: 121315588, 121317462.
4. 3-Oxopalmitoyl-CoA <=> Tetradecanoyl-CoA + Acetyl-CoA. Tetradecanoyl-CoA + Acetyl-CoA <=> CoA + 3-Oxopalmitoyl-CoA (R03991, EC 2.3.1.16). Catalysed by acetyl-CoA acyltransferase 2: acaa2 (121317725), 121327200; acetyl-CoA acyltransferase: 121315589, 121317461; acetyl-CoA acyltransferase 1: acaa1 (121314030).
5. Tetradecanoyl-CoA => trans-Tetradec-2-enoyl-CoA. Tetradecanoyl-CoA + FAD <=> trans-Tetradec-2-enoyl-CoA + FADH2 (R03990, EC 1.3.3.6, 1.3.8.7, 1.3.8.8, 1.3.8.9). Catalysed by acyl-CoA oxidase: acox1, 121324953; acyl-CoA dehydrogenase: acadm, 121330726; long-chain-acyl-CoA dehydrogenase: acadl; very long chain acyl-CoA dehydrogenase: acadvl.
6. trans-Tetradec-2-enoyl-CoA <=> (S)-3-Hydroxytetradecanoyl-CoA. (S)-3-Hydroxytetradecanoyl-CoA <=> trans-Tetradec-2-enoyl-CoA + H2O (R04740, EC 4.2.1.17). Catalysed by enoyl-CoA hydratase: 121321807, 121325197; enoyl-CoA hydratase / 3-hydroxyacyl-CoA dehydrogenase / 3,2-trans-enoyl-CoA isomerase: ehhadh; enoyl-CoA hydratase / long-chain 3-hydroxyacyl-CoA dehydrogenase: 121315588, 121317462.
7. (S)-3-Hydroxytetradecanoyl-CoA <=> 3-Oxotetradecanoyl-CoA. (S)-3-Hydroxytetradecanoyl-CoA + NAD+ <=> 3-Oxotetradecanoyl-CoA + NADH (R04739, EC 1.1.1.211, 1.1.1.35). Catalysed by 3-hydroxyacyl-CoA dehydrogenase: hadh; enoyl-CoA hydratase / 3-hydroxyacyl-CoA dehydrogenase / 3,2-trans-enoyl-CoA isomerase: ehhadh; enoyl-CoA hydratase / long-chain 3-hydroxyacyl-CoA dehydrogenase: 121315588, 121317462.
8. 3-Oxotetradecanoyl-CoA <=> Lauroyl-CoA + Acetyl-CoA. Lauroyl-CoA + Acetyl-CoA <=> CoA + 3-Oxotetradecanoyl-CoA (R03858, EC 2.3.1.16). Catalysed by acetyl-CoA acyltransferase 2: acaa2, 121327200; acetyl-CoA acyltransferase: 121315589, 121317461; acetyl-CoA acyltransferase 1: acaa1.
9. Lauroyl-CoA => 2-trans-Dodecenoyl-CoA. Lauroyl-CoA + FAD <=> 2-trans-Dodecenoyl-CoA + FADH2 (R03857, EC 1.3.3.6, 1.3.8.7, 1.3.8.8). Catalysed by acyl-CoA oxidase: acox1, 121324953; acyl-CoA dehydrogenase: acadm, 121330726; long-chain-acyl-CoA dehydrogenase: acadl.
10. 2-trans-Dodecenoyl-CoA <=> (S)-3-Hydroxydodecanoyl-CoA. (S)-3-Hydroxydodecanoyl-CoA <=> 2-trans-Dodecenoyl-CoA + H2O (R04170, EC 4.2.1.17). Catalysed by enoyl-CoA hydratase: 121321807, 121325197; enoyl-CoA hydratase / 3-hydroxyacyl-CoA dehydrogenase / 3,2-trans-enoyl-CoA isomerase: ehhadh; enoyl-CoA hydratase / long-chain 3-hydroxyacyl-CoA dehydrogenase: 121315588, 121317462.
11. (S)-3-Hydroxydodecanoyl-CoA <=> 3-Oxododecanoyl-CoA. (S)-3-Hydroxydodecanoyl-CoA + NAD+ <=> 3-Oxododecanoyl-CoA + NADH + H+ (R04741, EC 1.1.1.211, 1.1.1.35). Catalysed by 3-hydroxyacyl-CoA dehydrogenase: hadh; enoyl-CoA hydratase / 3-hydroxyacyl-CoA dehydrogenase / 3,2-trans-enoyl-CoA isomerase: ehhadh; enoyl-CoA hydratase / long-chain 3-hydroxyacyl-CoA dehydrogenase: 121315588, 121317462.
12. 3-Oxododecanoyl-CoA <=> Decanoyl-CoA + Acetyl-CoA. Decanoyl-CoA + Acetyl-CoA <=> CoA + 3-Oxododecanoyl-CoA (R04742, EC 2.3.1.16). Catalysed by acetyl-CoA acyltransferase 2: acaa2, 121327200; acetyl-CoA acyltransferase: 121315589, 121317461; acetyl-CoA acyltransferase 1: acaa1.
13. Decanoyl-CoA => trans-Dec-2-enoyl-CoA. Decanoyl-CoA + FAD <=> trans-Dec-2-enoyl-CoA + FADH2 (R04754, EC 1.3.3.6, 1.3.8.7, 1.3.8.8). Catalysed by acyl-CoA oxidase: acox1, 121324953; acyl-CoA dehydrogenase: acadm, 121330726; long-chain-acyl-CoA dehydrogenase: acadl.
14. trans-Dec-2-enoyl-CoA <=> (S)-Hydroxydecanoyl-CoA. (S)-Hydroxydecanoyl-CoA <=> trans-Dec-2-enoyl-CoA + H2O (R04744, EC 4.2.1.17). Catalysed by enoyl-CoA hydratase: 121321807, 121325197; enoyl-CoA hydratase / 3-hydroxyacyl-CoA dehydrogenase / 3,2-trans-enoyl-CoA isomerase: ehhadh; enoyl-CoA hydratase / long-chain 3-hydroxyacyl-CoA dehydrogenase: 121315588, 121317462.
15. (S)-Hydroxydecanoyl-CoA <=> 3-Oxodecanoyl-CoA. (S)-Hydroxydecanoyl-CoA + NAD+ <=> 3-Oxodecanoyl-CoA + NADH + H+ (R04743, EC 1.1.1.211, 1.1.1.35). Catalysed by 3-hydroxyacyl-CoA dehydrogenase: hadh; enoyl-CoA hydratase / 3-hydroxyacyl-CoA dehydrogenase / 3,2-trans-enoyl-CoA isomerase: ehhadh; enoyl-CoA hydratase / long-chain 3-hydroxyacyl-CoA dehydrogenase: 121315588, 121317462.
16. 3-Oxodecanoyl-CoA <=> Octanoyl-CoA + Acetyl-CoA. Octanoyl-CoA + Acetyl-CoA <=> CoA + 3-Oxodecanoyl-CoA (R03778, EC 2.3.1.16). Catalysed by acetyl-CoA acyltransferase 2: acaa2, 121327200; acetyl-CoA acyltransferase: 121315589, 121317461; acetyl-CoA acyltransferase 1: acaa1.
17. Octanoyl-CoA => trans-Oct-2-enoyl-CoA. Octanoyl-CoA + FAD <=> trans-Oct-2-enoyl-CoA + FADH2 (R03777, EC 1.3.3.6, 1.3.8.7, 1.3.8.8). Catalysed by acyl-CoA oxidase: acox1, 121324953; acyl-CoA dehydrogenase: acadm, 121330726; long-chain-acyl-CoA dehydrogenase: acadl.
18. trans-Oct-2-enoyl-CoA <=> (S)-3-Hydroxyoctanoyl-CoA. (S)-3-Hydroxyoctanoyl-CoA <=> trans-Oct-2-enoyl-CoA + H2O (R04746, EC 4.2.1.17). Catalysed by enoyl-CoA hydratase: 121321807, 121325197; enoyl-CoA hydratase / 3-hydroxyacyl-CoA dehydrogenase / 3,2-trans-enoyl-CoA isomerase: ehhadh; enoyl-CoA hydratase / long-chain 3-hydroxyacyl-CoA dehydrogenase: 121315588, 121317462.
19. (S)-3-Hydroxyoctanoyl-CoA <=> 3-Oxooctanoyl-CoA. (S)-3-Hydroxyoctanoyl-CoA + NAD+ <=> 3-Oxooctanoyl-CoA + NADH + H+ (R04745, EC 1.1.1.211, 1.1.1.35). Catalysed by 3-hydroxyacyl-CoA dehydrogenase: hadh; enoyl-CoA hydratase / 3-hydroxyacyl-CoA dehydrogenase / 3,2-trans-enoyl-CoA isomerase: ehhadh; enoyl-CoA hydratase / long-chain 3-hydroxyacyl-CoA dehydrogenase: 121315588, 121317462.
20. 3-Oxooctanoyl-CoA <=> Hexanoyl-CoA + Acetyl-CoA. Hexanoyl-CoA + Acetyl-CoA <=> CoA + 3-Oxooctanoyl-CoA (R04747, EC 2.3.1.16). Catalysed by acetyl-CoA acyltransferase 2: acaa2, 121327200; acetyl-CoA acyltransferase: 121315589, 121317461; acetyl-CoA acyltransferase 1: acaa1.
21. Hexanoyl-CoA => trans-Hex-2-enoyl-CoA. Hexanoyl-CoA + FAD <=> trans-Hex-2-enoyl-CoA + FADH2 (R04751, EC 1.3.3.6, 1.3.8.1, 1.3.8.5, 1.3.8.7, 1.3.8.8). Catalysed by acyl-CoA oxidase: acox1, 121324953; butyryl-CoA dehydrogenase: acads (121299755); acyl-CoA dehydrogenase: acadm, 121330726; long-chain-acyl-CoA dehydrogenase: acadl; short-chain 2-methylacyl-CoA dehydrogenase: 121322435, 121325972.
22. trans-Hex-2-enoyl-CoA <=> (S)-Hydroxyhexanoyl-CoA. (S)-Hydroxyhexanoyl-CoA <=> trans-Hex-2-enoyl-CoA + H2O (R04749, EC 4.2.1.17). Catalysed by enoyl-CoA hydratase: 121321807, 121325197; enoyl-CoA hydratase / 3-hydroxyacyl-CoA dehydrogenase / 3,2-trans-enoyl-CoA isomerase: ehhadh; enoyl-CoA hydratase / long-chain 3-hydroxyacyl-CoA dehydrogenase: 121315588, 121317462.
23. (S)-Hydroxyhexanoyl-CoA <=> 3-Oxohexanoyl-CoA. (S)-Hydroxyhexanoyl-CoA + NAD+ <=> 3-Oxohexanoyl-CoA + NADH + H+ (R04748, EC 1.1.1.211, 1.1.1.35). Catalysed by 3-hydroxyacyl-CoA dehydrogenase: hadh; enoyl-CoA hydratase / 3-hydroxyacyl-CoA dehydrogenase / 3,2-trans-enoyl-CoA isomerase: ehhadh; enoyl-CoA hydratase / long-chain 3-hydroxyacyl-CoA dehydrogenase: 121315588, 121317462.
24. 3-Oxohexanoyl-CoA <=> Butanoyl-CoA + Acetyl-CoA. Acetyl-CoA + Butanoyl-CoA <=> CoA + 3-Oxohexanoyl-CoA (R01177, EC 2.3.1.16, 2.3.1.9). Catalysed by acetyl-CoA C-acetyltransferase: acat1 (121302708), acat2 (121316999); acetyl-CoA acyltransferase 2: acaa2, 121327200; acetyl-CoA acyltransferase: 121315589, 121317461; acetyl-CoA acyltransferase 1: acaa1.
